Degradation of aromatic compounds - Chlamydia trachomatis RC-J/943
KEGG pathway ctcj01220
Organism: Chlamydia trachomatis RC-J/943 (Prokaryotes > Bacteria > Chlamydiota > Chlamydia)
Projected from a reference pathway through KEGG orthologs, so not all of it need apply to this organism.
Class: Pathway map

## Reactions
* Phenol => 4-Hydroxybenzoate. 4-Hydroxybenzoate <=> Phenol + CO2 (R01238, EC 4.1.1.61). Catalysed by flavin prenyltransferase: CTRC943_01125.
